One subsystem of Flavobacterium_johnsonia_johnsoniae_UW101_SEED_model (yw595/SEED), a genome-scale metabolic model of Flavobacterium johnsoniae UW101: 11 reactions and 12 genes.

reaction | equation | compartment | EC | gene rule | PMID
(R)-3-Hydroxytetradecanoly-[acyl-carrier-protein]:UDP-N-acetyl- | UDP-N-acetylglucosamine + HMA => UDP-3-O-(beta-hydroxymyristoyl)-N-acetylglucosamine + ACP | cytosol | 2.3.1.129 | peg.2885 | -
2-Dehydro-3-deoxy-D-octonate-8-phosphate | H2O + Phosphoenolpyruvate + D-Arabinose5-phosphate => Phosphate + H+ + 3-Deoxy-D-manno-octulosonate8-phosphate | cytosol | 4.1.2.16 | peg.3489 | -
3-Deoxy-D-manno-octulosonate-8-phosphate 8-phosphohydrolase | H2O + 3-Deoxy-D-manno-octulosonate8-phosphate => Phosphate + H+ + KDO | cytosol | 3.1.3.45 | peg.2936 | -
CTP:3-deoxy-D-manno-octulosonate cytidylyltransferase | CTP + KDO => PPi + CMP-KDO | cytosol | 2.7.7.38 | peg.4474 | -
3-deoxy-D-manno-octulosonic acid transferase | CMP-KDO + KDO-lipid IV(A) <=> CMP + kdo2-lipid iva | cytosol | 2.-.-.- | peg.1720 | -
Endotoxin Synthesis (lauroyl transferase) | kdo2-lipid iva + Dodecanoyl-ACP => Lauroyl-KDO2-lipid IV(A) + ACP | cytosol | 2.3.1.- | peg.4464 | -
3-deoxy-D-manno-octulosonic acid transferase | CMP-KDO + Lipid IV(A) <=> CMP + KDO-lipid IV(A) | cytosol | 2.-.-.- | peg.1720 | -
D-Arabinose-5-phosphate ketol-isomerase | D-Arabinose5-phosphate <=> D-Ribulose5-phosphate | cytosol | 5.3.1.13 | peg.280 | -
UDP-3-O-(3-hydroxymyristoyl)glucosamine acyltransferase | UDP-3-O-(beta-hydroxymyristoyl)-D-glucosamine + HMA => H+ + UDP-2,3-bis(3-hydroxytetradecanoyl)glucosamine + ACP | cytosol | 2.3.1.- | (peg.2540) or (peg.2883) or (peg.2887) | -
UDP-2,3-bis(3-hydroxytetradecanoyl)-beta-D-glucosamine:2,3-bis-(3- | UDP-2,3-bis(3-hydroxytetradecanoyl)glucosamine + Lipid X <=> UDP + Lipid A disaccharide | cytosol | 2.4.1.182 | peg.1421 | -
ATP:2,3,2',3'-tetrakis(3-hydroxytetradecanoyl)-D-glucosaminyl-beta- | ATP + Lipid A disaccharide <=> ADP + Lipid IV(A) | cytosol | 2.7.1.130 | peg.229 | -

Subsystem: KDO2-Lipid A biosynthesis